EMBL GEMs Corynebacterium aurimucosum ATCC 700975: genome-scale metabolic model of Corynebacterium aurimucosum ATCC 700975
Built automatically with CarveMe from the RefSeq genome (Machado et al. 2018, PMID 30192979).

The model has 1326 reactions, 969 metabolites and 583 genes. Metabolites by compartment: cytosol 679, periplasm 151, extracellular space 139.
The model file names no subsystems; reactions are grouped by the subsystem or pathway that their identifiers have in BiGG, VMH, KEGG or MetaCyc, so a group may be only a fragment of its pathway.

Subsystems (reactions, genes):
- Exchange and demand reactions: 141, 0
- Transport, Inner Membrane: 114, 38
- Cofactor and Prosthetic Group Biosynthesis: 109, 93
- Transport: 80, 60
- Alternate Carbon Metabolism: 75, 45
- Cell Envelope Biosynthesis: 75, 32
- Glycerophospholipid metabolism: 70, 12
- Nucleotide Salvage Pathway: 69, 40
- Membrane Lipid Metabolism: 42, 5
- Transport, extracellular: 41, 27
- Transport, Outer Membrane Porin: 40, 0
- Inorganic Ion Transport and Metabolism: 35, 10
- Arginine and proline metabolism: 23, 19
- Glycolysis / Gluconeogenesis: 23, 29
- Purine and Pyrimidine Biosynthesis: 20, 19
- Tyrosine, Tryptophan, and Phenylalanine Metabolism: 20, 17
- Reactions with no subsystem: 18, 7
- Methionine Metabolism: 17, 13
- Valine, leucine, and isoleucine metabolism: 15, 10
- Histidine metabolism: 14, 15
- Folate Metabolism: 13, 12
- Threonine and Lysine Metabolism: 12, 17
- Transport, Outer Membrane: 11, 0
- Citric Acid Cycle: 11, 12
- Oxidative Phosphorylation: 11, 19
- Cysteine Metabolism: 10, 11
- Murein Recycling: 10, 3
- Membrane Metabolism: 10, 1
- Murein Biosynthesis: 10, 5
- Pyruvate metabolism: 9, 9
- Glycine and Serine Metabolism: 9, 10
- Pentose phosphate pathway: 8, 7
- 4 hydroxyphenylacetate catabolism: 7, 6
- Alanine and Aspartate Metabolism: 7, 7
- Lysine metabolism: 6, 4
- Redox Metabolism: 5, 5
- Sulfur metabolism: 5, 4
- Anaplerotic Reactions: 5, 5
- TCA cycle: 4, 3
- Amino Acid Metabolism: 4, 6
- Carbohydrates and related molecules: 4, 1
- Pyrimidine metabolism: 4, 2
- Polyprenyl Metabolism: 4, 1
- Tyrosine metabolism: 3, 3
- Vitamins and Cofactor Biosynthesis: 3, 3
- Methylglyoxal Metabolism: 3, 4
- Glycine, serine and threonine metabolism: 3, 3
- Fatty acid activation: 3, 3
- Fatty Acid Metabolism: 3, 0
- Galactose metabolism: 3, 1
- Nitrogen metabolism: 3, 3
- PHAs Metabolism: 2, 0
- Propanoate metabolism: 2, 1
- Nucleotide Metabolism: 2, 2
- Nucleotides: 2, 2
- Aromatic Compounds Degradation, Toluene Pathway: 2, 2
- Other Amino Acid Metabolism: 2, 1
- Purine metabolism: 2, 1
- Glycerolipid metabolism: 2, 3
- Folate biosynthesis: 2, 1
- Riboflavin metabolism: 2, 2
- Aromatic Compounds Degradation, B Ketoadipate pathway: 2, 0
- Fatty acid synthesis: 2, 0
- Central Metabolism: 2, 3
- Glutamate metabolism: 2, 3
- Glyoxylate Metabolism: 2, 1
- Glycine, serine, alanine, and threonine metabolism: 2, 2
- Biomass and maintenance functions: 2, 3
- Gluconeogenesis: 2, 1
- Phenylalanine metabolism: 2, 0
- Respiration: 2, 1
- Cofactor Metabolism: 2, 2
- Urea cycle and metabolism of amino groups: 1, 1
- Aminosugars metabolism: 1, 1
- Carbohydrate Metabolism: 1, 1
- Alternate Carbon, Butanediol Metabolism: 1, 0
- Coenzymes and prosthetic groups: 1, 1
- IMP Biosynthesis: 1, 3
- Ubiquinone Biosynthesis: 1, 1
- Alternate Carbon and Nitrogen source, Amines and Polyamines Metabolism: 1, 1
- UTP/CTP de novo Synthesis: 1, 1
- Fatty Acid Degradation: 1, 2
- One carbon pool by folate: 1, 1
- Putative Transporters: 1, 0
- Glyoxylate and dicarboxylate metabolism: 1, 2
- Calvin cycle/Pentose phosphate pathway: 1, 0
- Butanoate metabolism: 1, 1
- Channel-type facilitator: 1, 3
- Starch and sucrose metabolism: 1, 1
- Fructose and mannose metabolism: 1, 1
- 1 2 Propanediol Catabolism: 1, 1
- Inositol Metabolism: 1, 1
- Wood Ljungadhl Pathway: 1, 0
- Nicotinate and nicotinamide metabolism: 1, 1
- Other: 1, 0
- NAD Metabolism: 1, 0
- Nitrite metabolism: 1, 1
- Glutathione metabolism: 1, 2
- Photorespiration/Glyoxylate Degredation: 1, 0
- Aromatic Acid Breakdown: 1, 0
- CoA Biosynthesis: 1, 1
- Vitamin B6 metabolism: 1, 0
- Raffinose Metabolism: 1, 1
- Glycogen and sucrose metabolism: 1, 0
- Alanine, aspartate and glutamate metabolism: 1, 0
- Oxidoreduction of electron transfer metabolites: 1, 1
- FUM transport: 1, 2
- Lipopolysaccharide biosynthesis: 1, 1
- Cofactor and Prosthetic Group Metabolism: 1, 2
- Tryptophan metabolism: 1, 1
- Aminosugar metabolism: 1, 1
- UREA CYCLE: 1, 0

Biomass reaction Biomass reaction: 0.000215957 10-Formyltetrahydrofolate + 0.497466 L-Alanine + 0.000215957 S-Adenosyl-L-methionine + 0.286451 L-Arginine + 0.233442 L-Asparagine + 0.233442 L-Aspartate + 52.4155 ATP + 0.00504062 Calcium + 0.00504062 Chloride + 0.000557809 Coenzyme A + 9.68419e-05 Co2+ + 0.129292 CTP + 0.000686609 Cu2+ + 0.0886878 L-Cysteine + 0.0253397 DATP + 0.0261638 DCTP + 0.0261638 DGTP + 0.0253397 DTTP + 0.000215957 Flavin adenine dinucleotide oxidized + 0.00650293 Fe2+ + 0.00756142 Fe3+ + 0.254849 L-Glutamine + 0.254849 L-Glutamate + 0.59329 Glycine + 0.208303 GTP + 47.0666 H2O + 0.0917461 L-Histidine + 0.281354 L-Isoleucine + 0.189029 Potassium + 0.436303 L-Leucine + 0.332324 L-Lysine + 0.148832 L-Methionine + 0.00840103 Magnesium + 0.000215957 5,10-Methylenetetrahydrofolate + 0.000669178 Mn2+ + 9.68419e-05 Menaquinol 8 + 0.00177318 Nicotinamide adenine dinucleotide + 0.000432883 Nicotinamide adenine dinucleotide phosphate + 0.179414 L-Phenylalanine + 0.214074 L-Proline + 0.000215957 Pyridoxal 5'-phosphate + 0.000215957 Riboflavin + 0.208977 L-Serine + 0.004201 Sulfate + 0.000215957 5,6,7,8-Tetrahydrofolate + 0.000215957 Thiamine diphosphate + 0.245675 L-Threonine + 0.0550478 L-Tryptophan + 0.133541 L-Tyrosine + 0.0968419 Undecaprenyl-diphospho-N-acetylmuramoyl-(N-acetylglucosamine)-L-ala-D-glu-meso-2,6-diaminopimeloyl-D-ala-D-ala + 0.139553 UTP + 0.409798 L-Valine + 0.000330231 Zinc => 52.2462 ADP + 52.2462 H+ + 52.242 Phosphate + 0.749462 Diphosphate